Path2Models BMID000000142796: Terpenoid backbone biosynthesis
Organism: Campylobacter jejuni subsp. jejuni NCTC 11168-BN148
15 reactions and 10 genes.
The model assigns no subsystems; reactions are grouped by the KEGG pathway of their KEGG reaction, so a group may be only a fragment of its pathway. Arrows are two-way because the pipeline did not curate directions.

1. 1-Deoxy-D-xylulose-5-phosphate pyruvate-lyase (carboxylating) (MNXR1819_i), EC 2.2.1.7
   H(+) + pyruvate + D-glyceraldehyde 3-phosphate ⇌ CO(2) + 1-deoxy-D-xylulose 5-phosphate(2-)  (intracellular)
   Genes: BN148_0321

2. 1-Deoxy-D-xylulose-5-phosphate isomeroreductase (MNXR1818_i), EC 1.1.1.267
   H(+) + NADPH + 1-deoxy-D-xylulose 5-phosphate(2-) ⇌ 2-C-methyl-D-erythritol 4-phosphate(2-) + NADP(+)  (intracellular)
   Genes: BN148_1346c

3. CTP: 2-C-Methyl-D-erythritol 4-phosphate cytidylyltransferase (MNXR3483_i), EC 2.7.7.60
   H(+) + diphosphate(3-) + 4-CDP-2-C-methyl-D-erythritol(2-) ⇌ H(+) + 2-C-methyl-D-erythritol 4-phosphate(2-) + CTP(3-)  (intracellular)
   Genes: BN148_1607

4. dimethyallyl diphosphate:NADP+ oxidoreductase (MNXR57608_i), EC 1.17.1.2
   Dimethylallyl diphosphate + H2O + NADP(+) ⇌ H(+) + NADPH + 1-hydroxy-2-methyl-2-(E)-butenyl 4-diphosphate  (intracellular)
   Genes: BN148_0894c

5. (E)-4-hydroxy-3-methylbut-2-en-1-yl-diphosphate:oxidized ferredoxin oxidoreductase (hydrating) (MNXR57061_i), EC 1.17.7.1
   H(+) + 2-C-methyl-D-erythritol 2,4-cyclic diphosphate(2-) + 2 reduced ferredoxin ⇌ 2 oxidized ferredoxin + H2O + 1-hydroxy-2-methyl-2-(E)-butenyl 4-diphosphate  (intracellular)
   Genes: BN148_0686

6. R08210 (MNXR55241_i), EC 1.17.1.2
   Dimethylallyl diphosphate + H2O + NAD(+) ⇌ H(+) + NADH(2-) + 1-hydroxy-2-methyl-2-(E)-butenyl 4-diphosphate  (intracellular)
   Genes: BN148_0894c

7. isopentenyl-diphosphate:NAD(P)+ oxidoreductase (MNXR57060_i), EC 1.17.1.2
   H2O + NADP(+) + Isopentenyl diphosphate ⇌ H(+) + NADPH + 1-hydroxy-2-methyl-2-(E)-butenyl 4-diphosphate  (intracellular)
   Genes: BN148_0894c

8. isopentenyl-diphosphate:NAD+ oxidoreductase (MNXR55660_i), EC 1.17.1.2
   H2O + NAD(+) + Isopentenyl diphosphate ⇌ H(+) + NADH(2-) + 1-hydroxy-2-methyl-2-(E)-butenyl 4-diphosphate  (intracellular)
   Genes: BN148_0894c

9. ATP:4-(Cytidine 5'-diphospho)-2-C-methyl-D-erythritol 2-phosphotransferase (MNXR1102_i), EC 2.7.1.148
   H(+) + 4-CDP-2-C-methyl-D-erythritol 2-phosphate + ADP ⇌ 4-CDP-2-C-methyl-D-erythritol(2-) + ATP  (intracellular)
   Genes: BN148_1104

10. 2-Phospho-4-(cytidine 5'-diphospho)-2-C-methyl-D-erythritol CMP-lyase (cyclizing) (MNXR3474_i), EC 4.6.1.12
   4-CDP-2-C-methyl-D-erythritol 2-phosphate ⇌ 2-C-methyl-D-erythritol 2,4-cyclic diphosphate(2-) + CMP  (intracellular)
   Genes: BN148_1607

11. GPPSYN-RXN (MNXR55238_i), EC 2.5.1.1, 2.5.1.10, 2.5.1.29
   Dimethylallyl diphosphate + Isopentenyl diphosphate ⇌ Geranyl diphosphate + diphosphate(3-)  (intracellular)
   Genes: BN148_1644

12. Geranyl-diphosphate:isopentenyl-diphosphate geranyltrans-transferase (MNXR55607_i), EC 2.5.1.1, 2.5.1.10, 2.5.1.29
   Geranyl diphosphate + Isopentenyl diphosphate ⇌ diphosphate(3-) + Farnesyl diphosphate  (intracellular)
   Genes: BN148_1644

13. (2E,6E)-farnesyl-diphosphate:isopentenyl-diphosphate cistransferase (adding 8 isopentenyl units) (MNXR55990_i), EC 2.5.1.31
   Farnesyl diphosphate + 8 Isopentenyl diphosphate ⇌ 8 diphosphate(3-) + Undecaprenyl diphosphate  (intracellular)
   Genes: BN148_0824

14. (2E,6E)-farnesyl-diphosphate:isopentenyl-diphosphate farnesyltranstransferase (adding 5 isopentenyl units) (MNXR55805_i), EC 2.5.1.90
   Farnesyl diphosphate + 5 Isopentenyl diphosphate ⇌ 5 diphosphate(3-) + all-trans-Octaprenyl diphosphate  (intracellular)
   Genes: BN148_0541

15. CAAX protease (MNXR61243_i), EC 3.4.22.-, 3.4.24.84
   H2O + S-Farnesyl protein ⇌ a peptide + Protein C-terminal S-farnesyl-L-cysteine  (intracellular)
   Genes: BN148_0723c

Genes: BN148_0321, BN148_1346c, BN148_1607, BN148_1104, BN148_0686, BN148_0894c, BN148_1644, BN148_0824, BN148_0541, BN148_0723c